# Cardiolipin Biosynthesis CL(10:0/10:0/14:0/28:0) (SMP0002713, PW003511)

Organism: Saccharomyces cerevisiae
Category: Metabolite Pathway / Metabolic

## Description
The biosynthesis of cardiolipin (CL) begins in the endoplasmic reticulum. Glycerone phosphate interacts with an NADPH resulting in the release of NADP and glycerol 3-phosphate. Glycerol 3-phosphate reacts with glycerol-3-phosphate O-acyltransferase resulting in the release of 1-acyl-sn-glycerol 3-phosphate (lysophosphatidic acid or LysoPA). The resulting compound reacts with an acyl-CoA via lysophosphatidate acyltransferase, resulting in the release of a phosphatidic acid (PA or 1,2-diacyl-sn-glycerol 3-phosphate). Phosphatidic acid is transported to the mitochondrial outer membrane. Once in, it gets transported into the mitochondrial inner membrane. The phosphatidic acid reacts with cytidine triphosphate through a phosphatidate cytidyltransferase resulting in the release of a CDP-diacylglycerol (CDP-DG). The resulting compound reacts with a glycerol 3-phosphate through a CDP-diacylglycerol-glycerol-3-phosphate 3-phosphatidyltransferase resulting in the release of cytidine monophosphate and phosphatidylglycerophosphate (PGP). PGP reacts with phosphatidylglycerophosphatase GEP4 resulting in the release of phosphatidylglycerol (PG). PG reacts with a CDP-DG through a cardiolipin synthase resulting in the release of CL and cytidine monophosphate. Cardiolipin remodelling begins with the removal of an acyl chain to form 1-monolysocardiolipin (1-MLCL) via the lipase Cld1p. This is followed by the enzyme Taz1p transferring an acyl chain from a phospholipid (e.g. phosphatidylcholine) to reform cardiolipin.

## Proteins
Glycerol-3-phosphate O-acyltransferase 2 (GPT2, P36148); Glycerol-3-phosphate O-acyltransferase 1 (SCT1, P32784); acyl-CoA:lyso-phospholipid acyltransferase (ALE1, Q08548); Probable 1-acyl-sn-glycerol-3-phosphate acyltransferase (SLC1, P33333); Lipase 4 (TGL4, P36165); Lysophosphatidic acid:oleoyl-CoA acyltransferase 1 (LOA1, Q06508); Lipase 5 (TGL5, Q12043); CDP-diacylglycerol--glycerol-3-phosphate 3-phosphatidyltransferase (PGS1, P25578); Phosphatidate cytidylyltransferase, mitochondrial (TAM41, P53230); Phosphatidylglycerophosphatase GEP4, mitochondrial (GEP4, P38812); Protein UPS1, mitochondrial (UPS1, Q05776); Mitochondrial distribution and morphology protein 34 (MDM34, P53083); Phosphatidate cytidylyltransferase (CDS1, P38221); Mitochondrial distribution and morphology protein 35 (MDM35, O60200); Maintenance of mitochondrial morphology protein 1 (MMM1, P41800); Mitochondrial distribution and morphology protein 10 (MDM10, P18409); Mitochondrial distribution and morphology protein 12 (MDM12, Q92328); Cardiolipin synthase (CMP-forming) (CRD1, Q07560); lipase Cldp1 (CENPK1137D_3078, N1P9W4); transacylase Taz1p (CENPK1137D_1833, N1NWI7)

## Metabolites
(2E)-Hexadecenoyl-CoA; 1-MLCL(0:0/10:0/14:0/28:0); 1-palmitoylglycerol 3-phosphate; 2-MLCL(10:0/14:0/28:0/0:0); CDP-DG(10:0/10:0); CDP-DG(14:0/28:0); CL(10:0/10:0/14:0/28:0); Coenzyme A; Cytidine monophosphate; Cytidine triphosphate; Glycerol 3-phosphate; Glycerone phosphate; Hydrogen Ion; NADP; NADPH; PA(10:0/10:0); PG(10:0/10:0); PGP(10:0/10:0); Palmityl-CoA; Phosphate; Pyrophosphate; Water

## Steps
1. Hydrogen Ion + Glycerone phosphate + NADPH => NADP + Glycerol 3-phosphate
2. (2E)-Hexadecenoyl-CoA + Glycerol 3-phosphate => Coenzyme A + 1-palmitoylglycerol 3-phosphate; catalyst: Glycerol-3-phosphate O-acyltransferase (GPT2, SCT1)
3. Palmityl-CoA + 1-palmitoylglycerol 3-phosphate => Coenzyme A + PA(10:0/10:0); catalyst: oleoyl-CoA: lysophosphatidate acyltransferase (LOA1, ALE1, TGL4, SLC1, TGL5)
4. Transport: PA(10:0/10:0) [Mitochondrial Outer Membrane] => PA(10:0/10:0) [Inner Membrane]; transporter: Ups1/Mdm35p heterodimer (UPS1, MDM35)
5. Transport: PA(10:0/10:0) [Endoplasmic Reticulum] => PA(10:0/10:0) [Mitochondrial Outer Membrane]; transporter: ERMES COMPLEX (MMM1, MDM12, MDM10, MDM34)
6. Cytidine triphosphate + Hydrogen Ion + PA(10:0/10:0) => CDP-DG(10:0/10:0) + Pyrophosphate; catalyst: Phosphatidate cytidylyltransferase (CDS1, TAM41); EC 2.7.7.41
7. CDP-DG(10:0/10:0) + Glycerol 3-phosphate => Cytidine monophosphate + PGP(10:0/10:0) + Hydrogen Ion; catalyst: CDP-diacylglycerol--glycerol-3-phosphate 3-phosphatidyltransferase (PGS1); EC 2.7.8.5
8. PGP(10:0/10:0) + Water => PG(10:0/10:0) + Phosphate; catalyst: Phosphatidylglycerophosphatase GEP4, mitochondrial (GEP4); EC 3.1.3.27
9. PG(10:0/10:0) + CDP-DG(14:0/28:0) => Cytidine monophosphate + CL(10:0/10:0/14:0/28:0) + Hydrogen Ion; catalyst: Cardiolipin synthase (CMP-forming) (CRD1); EC 2.7.8.41
10. CL(10:0/10:0/14:0/28:0) => CL(10:0/10:0/14:0/28:0) (the change is not specified)
11. CL(10:0/10:0/14:0/28:0) => 1-MLCL(0:0/10:0/14:0/28:0); catalyst: lipase Cldp1 (CENPK1137D_3078)
12. 1-MLCL(0:0/10:0/14:0/28:0) => 2-MLCL(10:0/14:0/28:0/0:0)
13. 2-MLCL(10:0/14:0/28:0/0:0) => 2-MLCL(10:0/14:0/28:0/0:0) (the change is not specified)
14. 2-MLCL(10:0/14:0/28:0/0:0) => CL(10:0/10:0/14:0/28:0); catalyst: transacylase Taz1p (CENPK1137D_1833)

## References
PMID 8196651, PMID 7961476, PMID 15210723, PMID 7476212, PMID 8789261, PMID 9169874, PMID 11544256, PMID 8196765, PMID 24374639, PMID 7608137, PMID 1332308, PMID 8972579, PMID 8203164